One subsystem of Path2Models BMID000000141426, a genome-scale metabolic model of Shewanella denitrificans (strain OS217 / ATCC BAA-1090 / DSM 15013): 16 reactions and 30 genes.
The model assigns no subsystems; reactions are grouped by the KEGG pathway of their KEGG reaction, so a group may be only a fragment of its pathway. Arrows are two-way because the pipeline did not curate directions.

1. ATP:L-aspartate 4-phosphotransferase, EC 2.7.2.4
   ATP + L-aspartate(1-) ⇌ 4-phosphonato-L-aspartic acid(2-) + ADP  (intracellular)
   Genes: Sden_0616 or Sden_2740 or Sden_2982 or MetaCyc_GHKQ_1201_MONOMER or MetaCyc_GHKQ_3091_MONOMER

2. L-Aspartate-4-semialdehyde:NADP+ oxidoreductase (phosphorylating), EC 1.2.1.11
   H(+) + 4-phosphonato-L-aspartic acid(2-) + NADPH ⇌ L-aspartate 4-semialdehyde + NADP(+) + phosphate  (intracellular)
   Genes: Sden_1484 or MetaCyc_GHKQ_1541_MONOMER

3. L-Homoserine:NAD+ oxidoreductase, EC 1.1.1.3
   H(+) + NADH(2-) + L-aspartate 4-semialdehyde ⇌ L-homoserine zwitterion + NAD(+)  (intracellular)
   Genes: Sden_0616 or Sden_2740

4. L-homoserine:NADP+ oxidoreductase, EC 1.1.1.3
   H(+) + L-aspartate 4-semialdehyde + NADPH ⇌ L-homoserine zwitterion + NADP(+)  (intracellular)
   Genes: Sden_0616 or Sden_2740 or MetaCyc_GHKQ_639_MONOMER

5. 2,3,4,5-Tetrahydrodipicolinate:NADP+ oxidoreductase, EC 1.3.1.26
   H(+) + NADPH + (S)-2,3-dihydrodipicolinate ⇌ (S)-2,3,4,5-tetrahydrodipicolinate(2-) + NADP(+)  (intracellular)
   Genes: Sden_0994

6. 2,3,4,5-Tetrahydrodipicolinate:NAD+ oxidoreductase, EC 1.3.1.26
   H(+) + NADH(2-) + (S)-2,3-dihydrodipicolinate ⇌ (S)-2,3,4,5-tetrahydrodipicolinate(2-) + NAD(+)  (intracellular)
   Genes: Sden_0994

7. Succinyl-CoA:2,3,4,5-tetrahydropyridine-2,6-dicarboxylate N-succinyltransferase, EC 2.3.1.117
   H2O + (S)-2,3,4,5-tetrahydrodipicolinate(2-) + succinyl-CoA(5-) ⇌ CoA + L-2-succinylamino-6-oxoheptanedioate(3-)  (intracellular)
   Genes: Sden_1551

8. N-Succinyl-L-2,6-diaminoheptanedioate:2-oxoglutarate amino-transferase, EC 2.6.1.17
   L-2-succinylamino-6-oxoheptanedioate(3-) + L-glutamate ⇌ N-(3-carboxylatopropionyl)-LL-2,6-diaminopimelate(2-) + 2-oxoglutarate  (intracellular)
   Genes: Sden_1054 or Sden_3193 or MetaCyc_GHKQ_3303_MONOMER

9. N-Succinyl-LL-2,6-diaminoheptanedioate amidohydrolase, EC 3.5.1.18
   succinate(2-) + (2S,6S)-2,6-diaminopimelic acid dizwitterion ⇌ N-(3-carboxylatopropionyl)-LL-2,6-diaminopimelate(2-) + H2O  (intracellular)
   Genes: Sden_1814 or MetaCyc_GHKQ_1881_MONOMER

10. R04336, EC 3.5.99.-
   H(+) + H2O + (S)-2,3,4,5-tetrahydrodipicolinate(2-) ⇌ (S)-2-amino-6-oxopimelate  (intracellular)

11. L-aspartate-4-semialdehyde hydro-lyase [adding pyruvate and cyclizing; (2S,4S)-4-hydroxy-2,3,4,5-tetrahydrodipicolinate-forming], EC 4.3.3.-, 4.3.3.7
   pyruvate + L-aspartate 4-semialdehyde ⇌ H(+) + H2O + (4S)-4-hydroxy-2,3,4,5-tetrahydro-(2S)-dipicolinate  (intracellular)
   Genes: Sden_1735 or MetaCyc_GHKQ_1797_MONOMER

12. UDP-N-acetylmuramoyl-L-alanyl-D-glutamyl-meso-2,6-diaminoheptanedioate:D-alanyl-D-alanine ligase(ADP-forming), EC 6.3.2.10, 6.3.2.15
   H(+) + UDP-N-acetylmuramoyl-L-alanyl-D-glutamyl-6-carboxy-L-lysyl-D-alanyl-D-alanine + ADP + phosphate ⇌ UDP-N-acetylmuramoyl-L-alanyl-D-gamma-glutamyl-meso-2,6-diaminoheptanedioate(4-) + ATP + D-alanyl-D-alanine  (intracellular)
   Genes: Sden_0351 or MetaCyc_GHKQ_365_MONOMER

13. UDP-N-acetylmuramoyl-L-alanyl-D-glutamate:(L)-meso-2,6-diaminoheptanedioate gamma-ligase (ADP-forming), EC 6.3.2.13
   H(+) + UDP-N-acetylmuramoyl-L-alanyl-D-gamma-glutamyl-meso-2,6-diaminoheptanedioate(4-) + ADP + phosphate ⇌ ATP + meso-2,6-diaminopimelic acid dizwitterion + UDP-N-acetylmuramoyl-L-alanyl-D-glutamate(4-)  (intracellular)
   Genes: Sden_0350 or MetaCyc_GHKQ_364_MONOMER

14. LL-2,6-Diaminoheptanedioate 2-epimerase, EC 5.1.1.7
   (2S,6S)-2,6-diaminopimelic acid dizwitterion ⇌ meso-2,6-diaminopimelic acid dizwitterion  (intracellular)
   Genes: Sden_0391 or MetaCyc_GHKQ_409_MONOMER

15. meso-2,6-diaminoheptanedioate carboxy-lyase (L-lysine-forming), EC 4.1.1.20
   H(+) + meso-2,6-diaminopimelic acid dizwitterion ⇌ CO(2) + L-lysinium(1+)  (intracellular)
   Genes: Sden_0390 or Sden_0584 or Sden_3075 or MetaCyc_GHKQ_408_MONOMER or MetaCyc_GHKQ_607_MONOMER or MetaCyc_GHKQ_3185_MONOMER

16. 2-Hydroxybutane-1,2,4-tricarboxylate hydro-lyase, EC 4.2.1.114, 4.2.1.36, 4.2.1.79
   H2O + but-1-ene-1,2,4-tricarboxylate ⇌ (2R)-homocitrate  (intracellular)
   Genes: Sden_1666

Genes: Sden_0616, Sden_2740, Sden_2982, MetaCyc_GHKQ_1201_MONOMER, MetaCyc_GHKQ_3091_MONOMER, Sden_1484, MetaCyc_GHKQ_1541_MONOMER, MetaCyc_GHKQ_639_MONOMER, Sden_0351, MetaCyc_GHKQ_365_MONOMER, Sden_1735, MetaCyc_GHKQ_1797_MONOMER, Sden_0994, Sden_1551, Sden_1054, Sden_3193, MetaCyc_GHKQ_3303_MONOMER, Sden_1814, MetaCyc_GHKQ_1881_MONOMER, Sden_0391, MetaCyc_GHKQ_409_MONOMER, Sden_0390, Sden_0584, Sden_3075, MetaCyc_GHKQ_408_MONOMER, MetaCyc_GHKQ_607_MONOMER, MetaCyc_GHKQ_3185_MONOMER, Sden_0350, MetaCyc_GHKQ_364_MONOMER, Sden_1666

Subsystem: Lysine biosynthesis